Path2Models BMID000000142099: Isoquinoline alkaloid biosynthesis
Organism: Ignavibacterium album (strain DSM 19864 / JCM 16511 / NBRC 101810 / Mat9-16)
2 reactions and 3 genes.
The model assigns no subsystems; reactions are grouped by the KEGG pathway of their KEGG reaction, so a group may be only a fragment of its pathway. Arrows are two-way because the pipeline did not curate directions.

1. L-tyrosine:2-oxoglutarate aminotransferase (MNXR32524_i), EC 2.6.1.1, 2.6.1.5, 2.6.1.57, 2.6.1.9
   2-oxoglutarate + L-tyrosine zwitterion ⇌ 3-(4-hydroxyphenyl)pyruvate + L-glutamate  (intracellular)
   Genes: IALB_1074 or IALB_1080 or IALB_0451

2. L-Tyrosine:oxygen oxidoreductase (deaminating) (MNXR14134_i), EC 1.4.3.2
   H(+) + H2O + dioxygen + L-tyrosine zwitterion ⇌ H(+) + NH4(+) + 3-(4-hydroxyphenyl)pyruvate + hydrogen peroxide  (intracellular)
   Genes: IALB_0451 or IALB_1074 or IALB_1080